glyoxylate cycle in Bifidobacterium adolescentis
Subsystem of protein (wtscott31/megasphaera-mjr8396c-gem), a genome-scale metabolic model of Bifidobacterium adolescentis. It holds 8 reactions and 2 genes.

- H2O + Acetyl-CoA + Oxaloacetate → H+ + CoA + Citrate in the cytosol. acetyl-CoA:oxaloacetate C-acetyltransferase (thioester-hydrolysing) (EC 2.3.3.3, 2.3.3.16, 2.3.3.1), encoded by WP_011742919.1. KEGG R00351; MetaNetX MNXR96920.
- Citrate ⇌ Isocitrate in the cytosol. citrate hydroxymutase (EC 4.2.1.3), encoded by WP_038444653.1. KEGG R01324; MetaNetX MNXR95384.
- Isocitrate ⇌ H2O + cis-Aconitate in the cytosol. isocitrate hydro-lyase (cis-aconitate-forming) (EC 4.2.1.3), encoded by WP_038444653.1. KEGG R01900; MetaNetX MNXR95387.
- Citrate ⇌ H2O + cis-Aconitate in the cytosol. citrate hydro-lyase (cis-aconitate-forming) (EC 4.2.1.3), encoded by WP_038444653.1. KEGG R01325; MetaNetX MNXR95386.
- D-threo-Isocitric acid ⇌ H2O + cis-Aconitate in the cytosol. isocitrate hydro-lyase (cis-aconitate-forming) (EC 4.2.1.3), encoded by WP_038444653.1.
- D-erythro-Isocitric acid ⇌ H2O + cis-Aconitate in the cytosol. isocitrate hydro-lyase (cis-aconitate-forming) (EC 4.2.1.3), encoded by WP_038444653.1.
- Citrate ⇌ D-threo-Isocitric acid in the cytosol. citrate hydroxymutase (EC 4.2.1.3), encoded by WP_038444653.1.
- Citrate ⇌ D-erythro-Isocitric acid in the cytosol. citrate hydroxymutase (EC 4.2.1.3), encoded by WP_038444653.1.